One subsystem of CL_bin_4_pep (JianfengLiu1/Biohydrogen_GEMs_iMeta), a genome-scale metabolic model of an organism or community that the file does not name: 5 reactions and 4 genes.
The model file names no subsystems; reactions are grouped by the subsystem or pathway that their identifiers have in BiGG, VMH, KEGG or MetaCyc, so a group may be only a fragment of its pathway.

1. Acetylornithine deacetylase, EC 3.5.1.14, 3.5.1.16
   N2-Acetyl-L-ornithine + H2O -> Acetate + L Ornithine  (cytosol)
   Rhea 15941, 15942; KEGG R00669; MetaNetX MNXR95377

2. Ornithine carbamoyltransferase, EC 2.1.3.3
   Carbamoyl phosphate + L Ornithine <-> L-Citrulline + H+ + Phosphate  (cytosol)
   Genes: CL_bin_4_GM001693
   Rhea 19513, 19514; KEGG R01398; MetaNetX MNXR102137

3. Imidazole glycerol 3 phosphate synthase, EC 2.4.2.-, 4.1.3.-
   L-Glutamine + 5-[(5-phospho-1-deoxyribulos-1-ylamino)methylideneamino]-1-(5-phosphoribosyl)imidazole-4-carboxamide -> 5-Amino-1-(5-Phospho-D-ribosyl)imidazole-4-carboxamide + D-erythro-1-(Imidazol-4-yl)glycerol 3-phosphate + L-Glutamate + H+  (cytosol)
   Genes: CL_bin_4_GM000822
   Rhea 24793, 24794; KEGG R04558; MetaNetX MNXR100811

4. Phosphoribosyl AMP cyclohydrolase, EC 3.5.4.19
   H2O + 1-(5-Phosphoribosyl)-AMP -> 1-(5-Phosphoribosyl)-5-[(5-phosphoribosylamino)methylideneamino]imidazole-4-carboxamide  (cytosol)
   Genes: CL_bin_4_GM000821
   Rhea 20049, 20050; KEGG R04037; MetaNetX MNXR103154

5. Tryptophanase  L cysteine, EC 4.4.1.1, 4.4.1.28, 4.4.1.8
   L-Cysteine + H2O -> Hydrogen sulfide + Ammonium + Pyruvate  (cytosol)
   Genes: CL_bin_4_GM001712
   Rhea 24931, 24932; KEGG R00782; MetaNetX MNXR96994

Genes: CL_bin_4_GM000822, CL_bin_4_GM001693, CL_bin_4_GM000821, CL_bin_4_GM001712

Subsystem: Amino acids and related molecules